Terpenoid backbone biosynthesis in an organism or community that the file does not name
Subsystem of GFM_MEintmetabat3163_SEED_model (celawson87/reverseEcology), a genome-scale metabolic model of an organism or community that the file does not name. It holds 9 reactions and 6 genes.
The model file names no subsystems; reactions are grouped by the subsystem or pathway that their identifiers have in BiGG, VMH, KEGG or MetaCyc, so a group may be only a fragment of its pathway.

- H+ + 1-Hydroxy-2-methyl-2-butenyl 4-diphosphate + NADPH => Isopentenyldiphosphate + NADP + H2O in the cytosol_0. isopentenyl-diphosphate:NAD(P)+ oxidoreductase (EC 1.17.1.2), encoded by kb|g.236116.CDS.1489.
- 7 Isopentenyldiphosphate + trans,trans,cis-Geranylgeranyl diphosphate => Bactoprenyl diphosphate + 7 PPi in the cytosol_0. di-trans,poly-cis-Decaprenyl-diphosphate:isopentenyl-diphosphate (EC 2.5.1.31), encoded by kb|g.236116.CDS.1538.
- H+ + 1-Hydroxy-2-methyl-2-butenyl 4-diphosphate + NADPH => NADP + H2O + DMAPP in the cytosol_0. dimethyallyl diphosphate:NADP+ oxidoreductase (EC 1.17.1.2), encoded by kb|g.236116.CDS.1489.
- NADP + 2-C-methyl-D-erythritol4-phosphate <=> H+ + 1-deoxy-D-xylulose5-phosphate + NADPH in the cytosol_0. 1-Deoxy-D-xylulose-5-phosphate isomeroreductase (EC 1.1.1.267), encoded by kb|g.236116.CDS.129.
- H+ + NADH + 1-Hydroxy-2-methyl-2-butenyl 4-diphosphate => Isopentenyldiphosphate + H2O + NAD in the cytosol_0. 1-hydroxy-2-methyl-2-(E)-butenyl 4-diphosphate reductase (ipdp) (EC 1.17.1.2), encoded by kb|g.236116.CDS.1489.
- H+ + NADH + 1-Hydroxy-2-methyl-2-butenyl 4-diphosphate => H2O + NAD + DMAPP in the cytosol_0. 1-hydroxy-2-methyl-2-(E)-butenyl 4-diphosphate reductase (dmpp) (EC 1.17.1.2), encoded by kb|g.236116.CDS.1489.
- 2-C-methyl-D-erythritol4-phosphate + CTP <=> 4--cytidine5-diphospho-2-C-methyl-D-erythritol + PPi in the cytosol_0. CTP: 2-C-Methyl-D-erythritol 4-phosphate cytidylyltransferase (EC 2.7.7.60), encoded by kb|g.236116.CDS.985.
- 4--cytidine5-diphospho-2-C-methyl-D-erythritol + ATP <=> 2-phospho-4--cytidine5-diphospho-2-C-methyl-D-erythritol + ADP in the cytosol_0. ATP: 4-(Cytidine 5'-diphospho)-2-C-methyl-D-erythritol (EC 2.7.1.148), encoded by kb|g.236116.CDS.1057.
- 2-phospho-4--cytidine5-diphospho-2-C-methyl-D-erythritol <=> 2-C-methyl-D-erythritol2-4-cyclodiphosphate + CMP in the cytosol_0. 2-Phospho-4-(cytidine 5'-diphospho)-2-C-methyl-D-erythritol (EC 4.6.1.12), encoded by kb|g.236116.CDS.986.